One subsystem of EMBL GEMs Kocuria palustris MU14 1, a genome-scale metabolic model of Kocuria palustris MU14 1: 3 reactions and 2 genes.
The model file names no subsystems; reactions are grouped by the subsystem or pathway that their identifiers have in BiGG, VMH, KEGG or MetaCyc, so a group may be only a fragment of its pathway.

1. DCTP deaminase, EC 3.5.4.13
   CTP + H+ + H2O -> Ammonium + UTP  (cytosol)
   Genes: dcd

2. ITP:cytidine 5'-phosphotransferase, EC 2.7.1.48
   Cytidine + ITP -> CMP + H+ + IDP  (cytosol)
   Genes: WP_053447062.1

3. Uridine kinase (ITP:Uridine), EC 2.7.1.48
   ITP + Uridine -> H+ + IDP + UMP  (cytosol)
   Genes: WP_053447062.1

Genes: dcd, WP_053447062.1

Subsystem: Pyrimidine metabolism